Fatty acid biosynthesis, mitochondria in Phaeodactylum tricornutum CCAP 1055/1
Subsystem of Model_PtHT_1 (jdtibochab/sensitivityAnalysis), a genome-scale metabolic model of Phaeodactylum tricornutum CCAP 1055/1. It holds 37 reactions and 8 genes.

1. (3Z)-butenoyl-CoA isomerase (BUT3ZI_m)
   Vinylacetyl-CoA -> Crotonoyl-CoA  (mitochondrion)
   Genes: PHATRDRAFT_18064

2. Acetyl Coa carboxylase  mitochondrial (ACCOACrm), EC 6.4.1.2
   ATP + Acetyl-CoA + Bicarbonate <-> H+ + Phosphate + ADP + Malonyl CoA  (mitochondrion)

3. Malonyl CoA ACP transacylase  mitochondrial (MCOATAm), EC 2.3.1.-, 2.3.1.0, 2.3.1.39
   Malonyl CoA + Acyl carrier protein <-> Coenzyme A + Malonyl-[acyl-carrier protein]  (mitochondrion)
   Genes: FABD

4. 3-oxoacyl-[acyl-carrier-protein] synthase (C4:0 forming)(mitochondrial) (3OAS40_m)
   H+ + Malonyl-[acyl-carrier protein] + Acetyl-ACP -> CO2 + Acyl carrier protein + Acetoacetyl-ACP  (mitochondrion)
   Genes: FABFb

5. Acetyl CoA ACP transacylase (ACOATAm), EC 2.3.1.-, 2.3.1.179, 2.3.1.180
   Acetyl-CoA + Acyl carrier protein -> Coenzyme A + Acetyl-ACP  (mitochondrion)
   Genes: FABD

6. 3-oxoacyl-[acyl-carrier-protein] reductase (C4:0 forming)(mitochondrial) (3OAR40_m), EC 1.1.1.100
   H+ + Nicotinamide adenine dinucleotide phosphate - reduced + Acetoacetyl-ACP -> Nicotinamide adenine dinucleotide phosphate + (R)-3-Hydroxybutanoyl-[acyl-carrier protein]  (mitochondrion)
   Genes: PHATRDRAFT_10306

7. 3-hydroxyacyl-[acyl-carrier-protein] dehydratase (C4:1(2E) forming)(mitochondrial) (3HAD41_m)
   (R)-3-Hydroxybutanoyl-[acyl-carrier protein] -> H2O + But-2-enoyl-[acyl-carrier protein]  (mitochondrion)
   Genes: PHATRDRAFT_44982

8. Enoyl-[acyl-carrier-protein] reductase (NADH) (C4:0 forming)(mitochondrial) (EAR40_m)
   H+ + Nicotinamide adenine dinucleotide - reduced + But-2-enoyl-[acyl-carrier protein] -> Nicotinamide adenine dinucleotide + Butyryl-ACP (n-C4:0ACP)  (mitochondrion)
   Genes: PHATRDRAFT_47536

9. 3-oxoacyl-[acyl-carrier-protein] synthase (C6:0 forming)(mitochondrial) (3OAS60_m), EC 2.3.1.86
   H+ + Malonyl-[acyl-carrier protein] + Butyryl-ACP (n-C4:0ACP) -> CO2 + Acyl carrier protein + 3-Oxohexanoyl-[acyl-carrier protein]  (mitochondrion)
   Genes: FABFb

10. 3-oxoacyl-[acyl-carrier-protein] reductase (C6:0 forming)(mitochondrial) (3OAR60_m), EC 1.1.1.100, 2.3.1.-, 2.3.1.85
   H+ + Nicotinamide adenine dinucleotide phosphate - reduced + 3-Oxohexanoyl-[acyl-carrier protein] -> Nicotinamide adenine dinucleotide phosphate + (R)-3-Hydroxyhexanoyl-[acyl-carrier protein]  (mitochondrion)
   Genes: PHATRDRAFT_10306

11. 3-hydroxyacyl-[acyl-carrier-protein] dehydratase (C6:1(2E) forming)(mitochondrial) (3HAD61_m)
   (R)-3-Hydroxyhexanoyl-[acyl-carrier protein] -> H2O + Trans-Hex-2-enoyl-[acyl-carrier protein]  (mitochondrion)
   Genes: PHATRDRAFT_44982

12. Enoyl-[acyl-carrier-protein] reductase (NADH) (C6:0 forming)(mitochondrial) (EAR60_m)
   H+ + Nicotinamide adenine dinucleotide - reduced + Trans-Hex-2-enoyl-[acyl-carrier protein] -> Nicotinamide adenine dinucleotide + Hexanoyl-ACP (n-C6:0ACP)  (mitochondrion)
   Genes: PHATRDRAFT_47536

13. 3-oxoacyl-[acyl-carrier-protein] synthase (C8:0 forming)(mitochondrial) (3OAS80_m), EC 2.3.1.86
   H+ + Malonyl-[acyl-carrier protein] + Hexanoyl-ACP (n-C6:0ACP) -> CO2 + Acyl carrier protein + 3-Oxooctanoyl-[acyl-carrier protein]  (mitochondrion)
   Genes: FABFb

14. 3-oxoacyl-[acyl-carrier-protein] reductase (C8:0 forming)(mitochondrial) (3OAR80_m), EC 1.1.1.100, 2.3.1.-, 2.3.1.85
   H+ + Nicotinamide adenine dinucleotide phosphate - reduced + 3-Oxooctanoyl-[acyl-carrier protein] -> Nicotinamide adenine dinucleotide phosphate + (R)-3-Hydroxyoctanoyl-[acyl-carrier protein]  (mitochondrion)
   Genes: PHATRDRAFT_10306

15. 3-hydroxyacyl-[acyl-carrier-protein] dehydratase (C8:1(2E) forming)(mitochondrial) (3HAD81_m)
   (R)-3-Hydroxyoctanoyl-[acyl-carrier protein] -> H2O + Trans-Oct-2-enoyl-[acyl-carrier protein]  (mitochondrion)
   Genes: PHATRDRAFT_44982

16. Enoyl-[acyl-carrier-protein] reductase (NADH) (C8:0 forming)(mitochondrial) (EAR80_m)
   H+ + Nicotinamide adenine dinucleotide - reduced + Trans-Oct-2-enoyl-[acyl-carrier protein] -> Nicotinamide adenine dinucleotide + Octanoyl-ACP (n-C8:0ACP)  (mitochondrion)
   Genes: PHATRDRAFT_47536

17. 3-oxoacyl-[acyl-carrier-protein] synthase (C10:0 forming)(mitochondrial) (3OAS100_m), EC 2.3.1.86
   H+ + Octanoyl-ACP (n-C8:0ACP) + Malonyl-[acyl-carrier protein] -> CO2 + Acyl carrier protein + 3-Oxodecanoyl-[acyl-carrier protein]  (mitochondrion)
   Genes: FABFb

18. 3-oxoacyl-[acyl-carrier-protein] reductase (C10:0 forming)(mitochondrial) (3OAR100_m), EC 1.1.1.100, 2.3.1.-, 2.3.1.85
   H+ + Nicotinamide adenine dinucleotide phosphate - reduced + 3-Oxodecanoyl-[acyl-carrier protein] -> Nicotinamide adenine dinucleotide phosphate + (R)-3-Hydroxydecanoyl-[acyl-carrier protein]  (mitochondrion)
   Genes: PHATRDRAFT_10306

19. 3-hydroxyacyl-[acyl-carrier-protein] dehydratase (C10:1(2E) forming)(mitochondrial) (3HAD101_m)
   (R)-3-Hydroxydecanoyl-[acyl-carrier protein] -> H2O + Trans-Dec-2-enoyl-[acyl-carrier protein]  (mitochondrion)
   Genes: PHATRDRAFT_44982

20. Enoyl-[acyl-carrier-protein] reductase (NADH) (C10:0 forming)(mitochondrial) (EAR100_m)
   H+ + Nicotinamide adenine dinucleotide - reduced + Trans-Dec-2-enoyl-[acyl-carrier protein] -> Nicotinamide adenine dinucleotide + Decanoyl-ACP (n-C10:0ACP)  (mitochondrion)
   Genes: PHATRDRAFT_47536

21. 3-oxoacyl-[acyl-carrier-protein] synthase (C12:0 forming)(mitochondrial) (3OAS120_m), EC 2.3.1.86
   H+ + Malonyl-[acyl-carrier protein] + Decanoyl-ACP (n-C10:0ACP) -> CO2 + Acyl carrier protein + 3-Oxododecanoyl-[acyl-carrier protein]  (mitochondrion)
   Genes: FABFb

22. 3-oxoacyl-[acyl-carrier-protein] reductase (C12:0 forming)(mitochondrial) (3OAR120_m), EC 1.1.1.100, 2.3.1.-, 2.3.1.85
   H+ + Nicotinamide adenine dinucleotide phosphate - reduced + 3-Oxododecanoyl-[acyl-carrier protein] -> Nicotinamide adenine dinucleotide phosphate + (R)-3-Hydroxydodecanoyl-[acyl-carrier protein]  (mitochondrion)
   Genes: PHATRDRAFT_10306

23. 3-hydroxyacyl-[acyl-carrier-protein] dehydratase (C12:1(2E) forming)(mitochondrial) (3HAD121_m), EC 4.2.1.61
   (R)-3-Hydroxydodecanoyl-[acyl-carrier protein] -> H2O + Trans-Dodec-2-enoyl-[acyl-carrier protein]  (mitochondrion)
   Genes: PHATRDRAFT_44982

24. Enoyl-[acyl-carrier-protein] reductase (NADH) (C12:0 forming)(mitochondrial) (EAR120_m)
   H+ + Nicotinamide adenine dinucleotide - reduced + Trans-Dodec-2-enoyl-[acyl-carrier protein] -> Nicotinamide adenine dinucleotide + Dodecanoyl-ACP (n-C12:0ACP)  (mitochondrion)
   Genes: PHATRDRAFT_47536

25. 3-oxoacyl-[acyl-carrier-protein] synthase (C14:0 forming)(mitochondrial) (3OAS140_m), EC 2.3.1.86
   H+ + Malonyl-[acyl-carrier protein] + Dodecanoyl-ACP (n-C12:0ACP) -> CO2 + Acyl carrier protein + 3-Oxotetradecanoyl-[acyl-carrier protein]  (mitochondrion)
   Genes: FABFb

26. 3-oxoacyl-[acyl-carrier-protein] reductase (C14:0 forming)(mitochondrial) (3OAR140_m), EC 1.1.1.100, 2.3.1.-, 2.3.1.85
   H+ + Nicotinamide adenine dinucleotide phosphate - reduced + 3-Oxotetradecanoyl-[acyl-carrier protein] -> Nicotinamide adenine dinucleotide phosphate + (R)-3-Hydroxytetradecanoyl-[acyl-carrier protein]  (mitochondrion)
   Genes: PHATRDRAFT_10306

27. 3-hydroxyacyl-[acyl-carrier-protein] dehydratase (C14:1(2E) forming)(mitochondrial) (3HAD141_m), EC 4.2.1.61
   (R)-3-Hydroxytetradecanoyl-[acyl-carrier protein] -> H2O + Trans-Tetradec-2-enoyl-[acyl-carrier protein]  (mitochondrion)
   Genes: PHATRDRAFT_44982

28. Enoyl-[acyl-carrier-protein] reductase (NADH) (C14:0 forming)(mitochondrial) (EAR140_m)
   H+ + Nicotinamide adenine dinucleotide - reduced + Trans-Tetradec-2-enoyl-[acyl-carrier protein] -> Nicotinamide adenine dinucleotide + Myristoyl-ACP (n-C14:0ACP)  (mitochondrion)
   Genes: PHATRDRAFT_47536

29. 3-oxoacyl-[acyl-carrier-protein] synthase (C16:0 forming)(mitochondrial) (3OAS160_m), EC 2.3.1.86
   H+ + Malonyl-[acyl-carrier protein] + Myristoyl-ACP (n-C14:0ACP) -> CO2 + Acyl carrier protein + 3-Oxohexadecanoyl-[acyl-carrier protein]  (mitochondrion)
   Genes: FABFb

30. 3-oxoacyl-[acyl-carrier-protein] reductase (C16:0 forming)(mitochondrial) (3OAR160_m), EC 1.1.1.100, 2.3.1.-, 2.3.1.85
   H+ + Nicotinamide adenine dinucleotide phosphate - reduced + 3-Oxohexadecanoyl-[acyl-carrier protein] -> Nicotinamide adenine dinucleotide phosphate + R-3-hydroxypalmitoyl-[acyl-carrier protein]  (mitochondrion)
   Genes: PHATRDRAFT_10306

31. 3-hydroxyacyl-[acyl-carrier-protein] dehydratase (C16:1(2E) forming)(mitochondrial) (3HAD161_m), EC 4.2.1.61
   R-3-hydroxypalmitoyl-[acyl-carrier protein] -> H2O + Trans-Hexadec-2-enoyl-[acyl-carrier protein]  (mitochondrion)
   Genes: PHATRDRAFT_44982

32. Enoyl-[acyl-carrier-protein] reductase (NADH) (C16:0 forming)(mitochondrial) (EAR160_m)
   H+ + Nicotinamide adenine dinucleotide - reduced + Trans-Hexadec-2-enoyl-[acyl-carrier protein] -> Nicotinamide adenine dinucleotide + Palmitoyl-ACP (n-C16:0ACP)  (mitochondrion)
   Genes: PHATRDRAFT_47536

33. Fatty-acyl-ACP hydrolase (n-C16:0) (FA160ACPH_m)
   H2O + Palmitoyl-ACP (n-C16:0ACP) -> H+ + Acyl carrier protein + Hexadecanoate (n-C16:0)  (mitochondrion)
   Genes: PHATRDRAFT_draft765

34. Long-chain acyl-CoA synthetase (16:0) (FACOAL_160_m)
   ATP + Coenzyme A + Hexadecanoate (n-C16:0) -> Diphosphate + AMP + Palmitoyl-CoA (n-C16:0CoA)  (mitochondrion)
   Genes: PHATRDRAFT_54151

35. Proteolysis of btnccp, mitochondria (BTNCCPP_m)
   H2O + Holo-[carboxylase] -> Apocarboxlase (no lys residue) + Biocyt c  (mitochondrion)

36. Accp formation, mitochondria (ACCPF_m)
   L-Lysine + Apocarboxlase (no lys residue) -> H+ + H2O + Apo-carboxylase  (mitochondrion)

37. Biotinidase (biotin), mitochondrial (BTNDm), EC 3.5.1.12
   H2O + Biocyt c -> L-Lysine + Biotin  (mitochondrion)